AGORA2 Escherichia coli O104 H4 str Ec11 5603: Zeatin biosynthesis
Organism: Escherichia coli O104 H4 str Ec11 5603
3 reactions and 4 genes.

reaction | equation | compartment | EC | gene rule | PMID
2-Isopentenyl-diphosphate:ATP delta2-isopentenyltransferase | ATP + Dimethylallyl diphosphate + H+ <-> Isopentenyladenosine-5-triphosphate + Diphosphate | cytosol | - | WP_000259029.1 or WP_000764731.1 or BAE71_RS20810 | -
O-Acetyl-L-serine acetate-lyase (adding N6-substituted adenine) | O-Acetyl-L-serine + trans-Zeatin <-> Acetate + H+ + Lupinate | cytosol | - | WP_001082240.1 | -
2-Isopentenyl-diphosphate:ADP delta2-isopentenyltransferase | ADP + Dimethylallyl diphosphate + H+ <-> Isopnetenyladenosine-5-diphosphate + Diphosphate | cytosol | - | WP_000764731.1 or WP_000259029.1 or BAE71_RS20810 | -

Genes: WP_000259029.1, WP_000764731.1, BAE71_RS20810, WP_001082240.1